Organism: Bos taurus
Category: Metabolite Pathway / Metabolic
Propagated by homology from SMP0033046

## Summary
A triglyceride (TG, triacylglycerol, TAG, or triacylglyceride) is an ester derived from glycerol and three fatty acids. Triglycerides are the main constituents of body fat in humans and other animals, as well as vegetable fat. They are also present in the blood to enable the bidirectional transference of adipose fat and blood glucose from the liver, and are a major component of human skin oils. (Wikipedia) De novo biosynthesis of triglycerides is also known as the phosphatidic acid pathway, and it is mainly associated with the liver and adipose tissue. All membrane-localized enzymes are coloured dark green in the image. First, dihydroxyacetone phosphate (or glycerone phosphate) from glycolysis is used by the cytosolic enzyme glycerol-3-phosphate dehydrogenase [NAD(+)] to synthesize sn-glycerol 3-phosphate. Second, the mitochondrial outer membrane enzyme glycerol-3-phosphate acyltransferase esterifies an acyl-group to the sn-1 position of sn-glycerol 3-phosphate to form 1-acyl-sn-glycerol 3-phosphate (lysophosphatidic acid or LPA). The next three steps are localized to the endoplasmic reticulum membrane. The enzyme 1-acyl-sn-glycerol-3-phosphate acyltransferase converts LPA into phosphatidic acid (1,2-diacyl-sn-glycerol 3-phosphate) by esterifying an acyl-group to the sn-2 position of the glycerol backbone. Next, magnesium-dependent phosphatidate phosphatase catalyzes the conversion of phosphatidic acid into diacylglycerol. Last, the enzyme diacylglycerol O-acyltransferase synthesizes triacylglycerol from diacylglycerol and a fatty acyl-CoA.

## Proteins
Glycerol-3-phosphate dehydrogenase [NAD(+)], cytoplasmic (GPD1, Q5EA88)

## Metabolites
cis-Vaccenoyl-CoA; Coenzyme A; DG(18:1(11Z)/16:0/0:0); Dihomo-γ-Linolenoyl-CoA; Dihydroxyacetone phosphate; Glycerol 3-phosphate; Hydrogen Ion; LysoPA(18:1(11Z)/0:0); NAD; NADH; PA(18:1(11Z)/16:0); Phosphate; TG(18:1(11Z)/16:0/20:3(8Z,11Z,14Z)); Water

## Reactions among these elements
1. PA(18:1(11Z)/16:0) + Water => DG(18:1(11Z)/16:0/0:0) + Phosphate; catalyst: Phosphatidate phosphatase
2. DG(18:1(11Z)/16:0/0:0) + Dihomo-γ-Linolenoyl-CoA => TG(18:1(11Z)/16:0/20:3(8Z,11Z,14Z)) + Coenzyme A; catalyst: Diacylglycerol O-acyltransferase
3. Dihydroxyacetone phosphate + NADH => Glycerol 3-phosphate + NAD; catalyst: Glycerol-3-phosphate dehydrogenase [NAD(+)], cytoplasmic (GPD1)
4. cis-Vaccenoyl-CoA + Glycerol 3-phosphate => Coenzyme A + LysoPA(18:1(11Z)/0:0); catalyst: Glycerol-3-phosphate acyltransferase (GNPAT), glycerol-3-phosphate acyltransferase

## References
PMID 16305752, PMID 16276094, PMID 11860120, PMID 19393038, PMID 11827942, PMID 12077321

Pathway: De Novo Triacylglycerol Biosynthesis TG(18:1(11Z)/16:0/20:3(8Z,11Z,14Z)) (SMP0159422)